One subsystem of AGORA2 Enterobacter aerogenes FGI35, a genome-scale metabolic model of Enterobacter aerogenes FGI35, version 2.01: 38 reactions and 85 genes.

reaction | equation | compartment | EC | gene rule | PMID
S-(2-Hydroxyacyl)glutathione hydrolase | H2O + S-(2-Hydroxyacyl)glutathione ⇌ 2-Hydroxy carboxylate + Reduced glutathione | cytosol | - | endA | -
Lactoylglutathione Lyase | Reduced glutathione + methylglyoxal → (R)-S-lactoylglutathionate(1-) | cytosol | 4.4.1.5 | ENTAE_RS0114630 or gloA | -
Hydroxyacylglutathione Hydrolase | H2O + (R)-S-lactoylglutathionate(1-) → Reduced glutathione + H+ + D-lactate | cytosol | 3.1.2.6 | (I6L72_RS07495 or ENTAE_RS0120740 or gloB) or endA | -
D-Lactate dehydrogenase irreversible | 2 Ferricytochrome c + D-lactate → 2 Ferrocytochrome C + 2 H+ + Pyruvate | cytosol | 1.1.2.4, 1.1.2.5 | WP_020078299.1 or ENTAE_RS0111530 or ENTAE_RS0108720 | -
2-aceto-2-hydroxybutanoate synthase | 2-Oxobutanoate + H+ + Pyruvate → (S)-2-Aceto-2-hydroxybutanoate + CO2 | cytosol | 2.2.1.6 | WP_015366941.1 or WP_020078087.1 or WP_020077635.1 | -
D-Lactate Dehydrogenase | D-lactate + NAD+ ⇌ H+ + NADH + Pyruvate | cytosol | 1.1.1.28 | (ENTAE_RS0108720 or ENTAE_RS0111530 or WP_020078299.1) or (WP_020078299.1 or ENTAE_RS0108720 or ENTAE_RS0111530) | -
pyruvaldehyde NAD oxidoreductase | H2O + methylglyoxal + NAD+ ⇌ 2 H+ + NADH + Pyruvate | cytosol | - | WP_020079690.1 | -
pyruvate formate lyase | CoA + Pyruvate → Acetyl-CoA + Formate | cytosol | 2.3.1.54 | (ENTAE_RS0110355 or ENTAE_RS0117795 or ENTAE_RS0117380 or ENTAE_RS0122535 or ENTAE_RS0107095) or (ENTAE_RS0122540 or ENTAE_RS0117790 or ENTAE_RS0117385) | -
acetaldehyde dehydrogenase (acetylating) | Acetaldehyde + CoA + NAD+ ⇌ Acetyl-CoA + H+ + NADH | cytosol | 1.2.1.10 | WP_020079727.1 or (ENTAE_RS0115660 or ENTAE_RS0122520) | -
Acetyl-CoA:carbon-dioxide ligase (ADP-forming) | Acetyl-CoA + Carboxybiotin-carboxyl-carrier protein → Holocarboxylase (biotin covalent bound to Lys residue of apoC) + Malonyl-CoA | cytosol | 6.4.1.2 | ENTAE_RS0120865 and ENTAE_RS0107985 | -
Pyruvate-flavodoxin oxidoreductase (EC 1.2.7.-) | Acetyl-CoA + CO2 + Reduced ferredoxin ⇌ CoA + Oxidized ferredoxin + H+ + Pyruvate | cytosol | 1.2.7.1 | ENTAE_RS0111515 | -
pyruvate oxidase | H2O + Pyruvate + Ubiquinone-8 → Acetate + CO2 + Ubiquinol-8 | cytosol | 1.2.2.2 | ENTAE_RS0117530 | -
acetate kinase | Acetate + ATP ⇌ Acetyl phosphate + ADP | cytosol | 2.7.2.1 | (ENTAE_RS0108085 or ackA or ENTAE_RS0110350) or ENTAE_RS0110350 | -
acylphosphatase (2) | Acetyl phosphate + H2O → Acetate + H+ + phosphate | cytosol | 3.6.1.7 | ENTAE_RS0117070 | -
Pyrophosphate:acetate phosphotransferase | Acetate + Diphosphate → Acetyl phosphate + phosphate | cytosol | - | ENTAE_RS0119300 or arcC or WP_020079420.1 | -
phosphotransacetylase | Acetyl-CoA + phosphate ⇌ Acetyl phosphate + CoA | cytosol | 2.3.1.8 | WP_026612251.1 or ENTAE_RS0108080 | -
pyruvate decarboxylase | H+ + Pyruvate → Acetaldehyde + CO2 | cytosol | 4.1.1.1 | ENTAE_RS0107810 or ENTAE_RS0107810 | -
pyruvate oxidase | H+ + O2 + phosphate + Pyruvate → Acetyl phosphate + CO2 + Hydrogen peroxide | cytosol | 1.2.3.3 | poxB | -
Formate-hydrogen lyase | Formate + H+ → CO2 + Hydrogen | cytosol | 1.2.1.2, 1.12.1.2 | - | -
D-lactate dehydrogenase | D-lactate + Ubiquinone-8 → Pyruvate + Ubiquinol-8 | cytosol | 1.1.2.4 | ENTAE_RS0111530 or ENTAE_RS0108720 or WP_020078299.1 | -
L-Citramalyl-CoA hydro-lyase | (3S)-citramalyl-CoA(5-) ⇌ H2O + itaconyl-CoA(5-) | cytosol | - | ENTAE_RS0101125 | -
aldehyde dehydrogenase (aminoacetaldehyde, nad[c]) | Aminoacetaldehyde + H2O + NAD+ ⇌ Glycine + 2 H+ + NADH | cytosol | 1.2.1.3 | WP_020078133.1 or WP_020079403.1 or gapA or ENTAE_RS0119160 or ENTAE_RS0104645 or WP_020078636.1 or ENTAE_RS0115035 or WP_020079038.1 or ENTAE_RS0105050 or ENTAE_RS0106700 or WP_020077926.1 or ENTAE_RS0104665 | -
acetoin dehydrogenase | (R)-Acetoin + NAD+ → Diacetyl + H+ + NADH | cytosol | 1.1.1.5 | ENTAE_RS0114965 | -
(R)-Acetoin racemase | (R)-Acetoin ⇌ (S)-Acetoin | cytosol | - | rpe or ENTAE_RS0111355 or ENTAE_RS0102905 | -
2-Oxogluterate synthase | CO2 + NADH + Succinyl-CoA → 2-Oxoglutarate + CoA + NAD+ | cytosol | 1.2.4.2, 1.8.1.4, 2.3.1.61 | ENTAE_RS0118365 or ENTAE_RS0118360 or WP_020077978.1 | -
alcohol dehydrogenase (glycerol) | D-Glyceraldehyde + H+ + NADH ⇌ Glycerol + NAD+ | cytosol | 1.1.1.1 | (WP_020078896.1 or I6L72_RS02250 or ENTAE_RS0101900 or ENTAE_RS0113865 or ENTAE_RS0102215 or WP_020077738.1 or ENTAE_RS0112325 or WP_020078637.1 or ENTAE_RS0122780 or WP_020078918.1 or ENTAE_RS0101435 or ENTAE_RS0115660 or WP_020079771.1) or yqhD | -
Alcohol Dehydrogenase (L-Lactaldehyde) | (S)-lactaldehyde + NAD+ → H+ + methylglyoxal + NADH | cytosol | 1.1.1.21, 1.1.1.6 | yqhD | -
Dihydroxyacetone phosphotransferase | glycerone + Phosphoenolpyruvate → Dihydroxyacetone phosphate + Pyruvate | cytosol | 2.7.1.121 | ENTAE_RS0104235 or ENTAE_RS0104235 or ENTAE_RS0104235 or ENTAE_RS0104240 or ENTAE_RS0104235 or ENTAE_RS0104245 | -
Methylglyoxal Synthase | Dihydroxyacetone phosphate → methylglyoxal + phosphate | cytosol | 4.2.3.3 | mgsA or ENTAE_RS0117120 | -
Lactaldehyde Dehydrogenase | H2O + (S)-lactaldehyde + NAD+ → 2 H+ + L-lactate + NADH | cytosol | 1.2.1.22 | ENTAE_RS0100195 | -
S lactate acetaldehyde lyase formate forming | L-lactate → Acetaldehyde + Formate | cytosol | - | ENTAE_RS0122005 | -
L-Lactate dehydrogenase, irreversible | 2 Ferricytochrome c + L-lactate → 2 Ferrocytochrome C + 2 H+ + Pyruvate | cytosol | - | ENTAE_RS0101835 | -
L-Lactate dehydrogenase (ubiquinone) | L-lactate + Ubiquinone-8 → Pyruvate + Ubiquinol-8 | cytosol | 1.1.2.3 | ENTAE_RS0101835 | -
L-Lactate dehydrogenase (menaquinone) | L-lactate + Menaquinone 8 → Menaquinol 8 + Pyruvate | cytosol | 1.1.2.3 | ENTAE_RS0101835 | -
Lactaldehyde Dehydrogenase | H2O + (R)-lactaldehyde + NAD+ → 2 H+ + D-lactate + NADH | cytosol | 1.2.1.23 | WP_020079690.1 | -
Lactaldehyde reductase (glycolaldehyde) | glycolaldehyde + H+ + NADH ⇌ 1,2-Ethanediol + NAD+ | cytosol | - | fucO | -
Malic Enzyme (NADP) | L-malate + NADP+ → CO2 + NADPH + Pyruvate | cytosol | 1.1.1.40 | ENTAE_RS0107605 or WP_015365481.1 | -
phosphoenolpyruvate carboxylase | CO2 + H2O + Phosphoenolpyruvate → H+ + Oxaloacetate + phosphate | cytosol | 4.1.1.31 | ENTAE_RS0100355 or ppc | -

Genes: endA, ENTAE_RS0101125, WP_020078133.1, WP_020079403.1, gapA, ENTAE_RS0119160, ENTAE_RS0104645, WP_020078636.1, ENTAE_RS0115035, WP_020079038.1, ENTAE_RS0105050, ENTAE_RS0106700, WP_020077926.1, ENTAE_RS0104665, WP_020079727.1, ENTAE_RS0115660, ENTAE_RS0122520, ENTAE_RS0120865, ENTAE_RS0107985, WP_015366941.1, WP_020078087.1, WP_020077635.1, ENTAE_RS0108085, ackA, ENTAE_RS0110350, ENTAE_RS0114965, rpe, ENTAE_RS0111355, ENTAE_RS0102905, ENTAE_RS0117070, ENTAE_RS0118365, ENTAE_RS0118360, WP_020077978.1, WP_020078896.1, I6L72_RS02250, ENTAE_RS0101900, ENTAE_RS0113865, ENTAE_RS0102215, WP_020077738.1, ENTAE_RS0112325, WP_020078637.1, ENTAE_RS0122780, WP_020078918.1, ENTAE_RS0101435, WP_020079771.1, yqhD, ENTAE_RS0104235, ENTAE_RS0104240, ENTAE_RS0104245, WP_020078299.1, ENTAE_RS0111530, ENTAE_RS0108720, I6L72_RS07495, ENTAE_RS0120740, gloB, ENTAE_RS0122005, ENTAE_RS0100195, WP_020079690.1, fucO, ENTAE_RS0114630, gloA, ENTAE_RS0101835, ENTAE_RS0107605, WP_015365481.1, mgsA, ENTAE_RS0117120, ENTAE_RS0110355, ENTAE_RS0117795, ENTAE_RS0117380, ENTAE_RS0122535, ENTAE_RS0107095, ENTAE_RS0122540, ENTAE_RS0117790, ENTAE_RS0117385, ENTAE_RS0111515, ENTAE_RS0117530, ENTAE_RS0100355, ppc, ENTAE_RS0119300, arcC, WP_020079420.1, WP_026612251.1, ENTAE_RS0108080, ENTAE_RS0107810, poxB

Subsystem: Pyruvate metabolism